One subsystem of AGORA 1.03 Cellulosimicrobium cellulans J36, a genome-scale metabolic model of Cellulosimicrobium cellulans J36: 18 reactions and 11 genes.

1. Methyltransferase
   5 Methyltetrahydropteroyltri L glutamate + S-Adenosyl-L-homocysteine + H+ ⇌ S-Adenosyl-L-methionine + Tetrahydropteroyltri L glutamate  (cytosol)
   Genes: g.216424.CDS.1646

2. homoserine O-trans-acetylase, EC 2.3.1.31
   Acetyl-CoA + L-homoserine ⇌ O-Acetyl-L-homoserine + CoA  (cytosol)
   Genes: g.216424.CDS.2084 or g.216424.CDS.1562

3. O-acetylhomoserine (thiol)-lyase, EC 2.5.1.49
   O-Acetyl-L-homoserine + Hydrogen sulfide → acetate + H+ + L-homocysteine  (cytosol)
   Genes: g.216424.CDS.816 or g.216424.CDS.1996

4. O-Acetyl-L-homoserine acetate-lyase
   O-Acetyl-L-homoserine + Reduced thioredoxin + thiosulfate(2-) ⇌ acetate + H+ + L-homocysteine + Sulfite + Oxidized thioredoxin  (cytosol)
   Genes: g.216424.CDS.1996 or g.216424.CDS.816

5. cysteine synthase (Thiosulfate)
   O-Acetyl-L-serine + Reduced thioredoxin + thiosulfate(2-) ⇌ acetate + L-cysteine + H+ + Sulfite + Oxidized thioredoxin  (cytosol)
   Genes: g.216424.CDS.3020

6. O-Acetyl-L-homoserine succinate-lyase (adding cysteine), EC 2.5.1.48
   O-Acetyl-L-homoserine + L-cysteine → acetate + L-cystathionine + H+  (cytosol)
   Genes: g.216424.CDS.1586

7. Cystathionine G-Lyase, EC 4.4.1.1
   L-cystathionine + H2O → 2-Oxobutanoate + L-cysteine + Ammonium  (cytosol)

8. O-succinylhomoserine lyase (elimination), reversible, EC 2.5.1.48, 4.2.99.9, 4.3.1
   H2O + O-Succinyl-L-homoserine ⇌ 2-Oxobutanoate + H+ + Ammonium + Succinate  (cytosol)
   Genes: g.216424.CDS.1586

9. O-succinylhomoserine lyase reversible
   L-cysteine + O-Succinyl-L-homoserine ⇌ L-cystathionine + H+ + Succinate  (cytosol)
   Genes: g.216424.CDS.1586

10. Cystathionine Beta-Synthase, EC 4.2.1.22
   L-homocysteine + L-serine → L-cystathionine + H2O  (cytosol)

11. Methionine Synthase, EC 2.1.1.13
   5-Methyltetrahydrofolate + L-homocysteine → H+ + L-methionine + 5,6,7,8-Tetrahydrofolate  (cytosol)
   Genes: g.216424.CDS.1153

12. 5 methyltetrahydropteroyltriglutamate homocysteine S methyltransferase
   5 Methyltetrahydropteroyltri L glutamate + L-homocysteine → L-methionine + Tetrahydropteroyltri L glutamate  (cytosol)
   Genes: g.216424.CDS.1646

13. RE3009C
   Phosphoadenosine phosphosulfate + Reduced thioredoxin → 2 H+ + adenosine 3,5-bismonophosphate(4-) + Sulfite + Oxidized thioredoxin  (cytosol)
   Genes: g.216424.CDS.1188 and g.216424.CDS.1188

14. S-ribosylhomocysteine cleavage enzyme, EC 4.4.1.21
   S-Ribosyl-L-homocysteine → 4,5-dihydroxy-2,3-pentanedione + L-homocysteine  (cytosol)

15. Serine acetyltransferase (EC 2.3.1.30)
   Acetyl-CoA + L-serine → O-Acetyl-L-serine + CoA  (cytosol)
   Genes: g.216424.CDS.3067

16. cysteine synthase, EC 2.5.1.47, 2.5.1.65
   O-Acetyl-L-serine + Hydrogen sulfide → acetate + L-cysteine + H+  (cytosol)
   Genes: g.216424.CDS.3020

17. O-succinylhomoserine lyase (H2S), irreversible, EC 2.5.1.-, 2.5.1.48
   Hydrogen sulfide + O-Succinyl-L-homoserine → H+ + L-homocysteine + Succinate  (cytosol)
   Genes: g.216424.CDS.1996 or g.216424.CDS.816

18. L-Serine Ammonia-Lyase Ec:4.3.1.17
   L-serine → Ammonium + pyruvate  (cytosol)
   Genes: g.216424.CDS.2591

Subsystem: Methionine and cysteine metabolism